pyruvate fermentation to butanoate in an organism or community that the file does not name
Subsystem of GCA_025147485.1 (dienerlab/2026_strain_course), a genome-scale metabolic model of an organism or community that the file does not name. It holds 4 reactions and 2 genes.

reaction | equation | compartment | EC | gene rule | PMID
rxn01236_c0: ATP:butanoate 1-phosphotransferase | ATP + Butyrate <=> ADP + Butanoylphosphate | cytosol | 2.7.2.7, 2.7.2.1, 2.7.2.15, 2.7.2.14 | CP102263_1_653 | -
rxn02812_c0: ATP:branched-chain-fatty-acid 1-phosphotransferase | H+ + ATP + Isobutyrate <=> ADP + 2-Methylpropionyl phosphate | cytosol | 2.7.2.7, 2.7.2.1, 2.7.2.15, 2.7.2.14 | CP102263_1_653 | -
rxn05938_c0: pyruvate ferredoxin oxidoreductase | CO2 + H+ + Acetyl-CoA + 2 Reducedferredoxin <=> Pyruvate + CoA + 2 Oxidizedferredoxin | cytosol | 1.2.7.1 | - | -
rxn90001_c0: Butyryl-CoA dehydrogenase (Etf complex) | 2 NADH + 2 Oxidizedferredoxin + Crotonyl-CoA => 2 NAD + Butyryl-CoA + 2 Reducedferredoxin | cytosol | 1.3.1.109 | CP102263_1_1925 | -